SRR9222356.asm1 (Gibbons-Lab/2021_microbiome_course_data): Transport of unknown mechanism
Organism: an organism or community that the file does not name
6 reactions and 1 gene.
The model file names no subsystems; reactions are grouped by the subsystem or pathway that their identifiers have in BiGG, VMH, KEGG or MetaCyc, so a group may be only a fragment of its pathway.

1. Release of biotin across the basolatral membrane
   Biotin [cytosol] <-> Biotin [extracellular space]
   Genes: k79_18_56

2. DH23t
   2,3-Dihydroxybenzoate [cytosol] + H+ [cytosol] -> 2,3-dihydroxybenzoate [extracellular space]

3. HAMt
   Hydroxylamine [extracellular space] -> Hydroxylamine [cytosol]

4. IBTOLt
   Isobutanol [cytosol] -> Isobutanol [extracellular space]

5. Transport of (R)-Pantothenate
   (R)-Pantothenate [extracellular space] <-> (R)-Pantothenate [cytosol]

6. Thiamine transprot (passive - red blood cell)
   Thiamin [extracellular space] <-> Thiamin [cytosol]